KBase model GCF_000732925.1: Inositol phosphate metabolism
Organism: Amycolatopsis japonica
7 reactions and 10 genes.
The model file names no subsystems; reactions are grouped by the subsystem or pathway that their identifiers have in BiGG, VMH, KEGG or MetaCyc, so a group may be only a fragment of its pathway.

1. 1D-myo-Inositol 1-phosphate phosphohydrolase (rxn00881_c0), EC 3.1.3.25
   H2O + Inositol 1-phosphate → Phosphate + L-Inositol  (cytosol)
   Genes: AJAP_RS12320 and AJAP_RS32485 and AJAP_RS36590 and AJAP_RS25565

2. myo-Inositol-1-phosphate synthase (rxn00609_c0)
   Inositol 1-phosphate ⇌ D-glucose-6-phosphate  (cytosol)
   Genes: AJAP_RS32145 and AJAP_RS41270

3. 2-Deoxy-5-keto-D-gluconic acid 6-phosphate Dihydroxyacetone phosphate-lyase (rxn01176_c0), EC 4.1.2.29
   DKHP ⇌ Glycerone-phosphate + 3-Oxopropanoate  (cytosol)
   Genes: AJAP_RS13355

4. 1D-myo-Inositol 4-phosphate phosphohydrolase (rxn00882_c0), EC 3.1.3.25
   H2O + Inositol 4-phosphate → Phosphate + L-Inositol  (cytosol)
   Genes: AJAP_RS12320 and AJAP_RS32485 and AJAP_RS36590 and AJAP_RS25565

5. 2,4,6/3,5-Pentahydroxycyclohexanone hydro-lyase (rxn02007_c0), EC 4.2.1.44
   2-Inosose → H2O + DKDI  (cytosol)
   Genes: AJAP_RS09375

6. 3D-(3,5/4)-Trihydroxycyclohexane-1,2-dione acylhydrolase (decyclizing) (rxn12147_c0), EC 3.7.1.-, 3.7.1.22
   H2O + DKDI → H+ + 5-Deoxy glucuronic acid  (cytosol)
   Genes: iolD [AJAP_RS09345]

7. 5-Deoxy-glucuranate isomerase (rxn12146_c0), EC 5.3.1.-
   5-Deoxy glucuronic acid ⇌ DKH  (cytosol)
   Genes: iolB [AJAP_RS09350]

Genes: AJAP_RS12320, AJAP_RS32485, AJAP_RS36590, AJAP_RS25565, AJAP_RS32145, AJAP_RS41270, AJAP_RS13355, iolB, AJAP_RS09375, iolD